One subsystem of 837.134 (emmamglass/reconstructor), a genome-scale metabolic model of Porphyromonas gingivalis: 17 reactions and 13 genes.
The model file names no subsystems; reactions are grouped by the subsystem or pathway that their identifiers have in BiGG, VMH, KEGG or MetaCyc, so a group may be only a fragment of its pathway.
Gene identifiers with a prefix, such as mdv:C5Q96_00430, appear to be sequence matches in KEGG and can belong to other species.

1. L-arogenate:2-oxoglutarate aminotransferase, EC 2.6.1.57, 2.6.1.78
   Pretyrosine + Oxaloacetate <-> L-Aspartate + Prephenate  (cytosol)
   Genes: mdv:C5Q96_00430

2. Prephenate:NAD+ oxidoreductase(decarboxylating), EC 1.3.1.12
   NAD + Prephenate -> NADH + CO2 + p-hydroxyphenylpyruvate  (cytosol)

3. Prephenate Hydro-Lyase (Decarboxylating; Phenylpyruvate-Forming), EC 4.2.1.51, 4.2.1.91
   Prephenate + H+ -> H2O + CO2 + Phenylpyruvate  (cytosol)

4. Shikimate 5-Dehydrogenase, EC 1.1.1.25, 1.1.1.282
   Shikimate + NADP <-> NADPH + H+ + 3-Dehydroshikimate  (cytosol)
   Genes: pgi:PG_0978 or puv:PUV_21100 or ptp:RCA23_c30470

5. 3-DEHYDROQUINATE-DEHYDRATASE-RXN, EC 4.2.1.10
   5-Dehydroquinate <-> 3-Dehydroshikimate + H2O  (cytosol)
   Genes: pgi:PG_1731 or puv:PUV_21100

6. Phosphoenolpyruvate:D-Erythrose-4-Phosphate C-(1-Carboxyvinyl)Transferase (Phosphate Hydrolysing, 2-Carboxy-2-Oxoethyl-Forming), EC 2.5.1.54, 4.1.2.15
   H2O + Phosphoenolpyruvate + D-Erythrose4-phosphate -> DAHP + Phosphate  (cytosol)

7. 3-Dehydroquinate-Synthase-Rxn.D, EC 4.2.3.4
   DAHP -> Phosphate + 5-Dehydroquinate  (cytosol)
   Genes: pgi:PG_1247

8. ATP:shikimate 3-phosphotransferase, EC 2.7.1.71
   Shikimate + ATP <-> 3-phosphoshikimate + ADP + H+  (cytosol)

9. 3-Phosphoshikimate 1-Carboxyvinyltransferase, EC 2.5.1.19
   3-phosphoshikimate + Phosphoenolpyruvate -> Phosphate + 5-O--1-Carboxyvinyl-3-phosphoshikimate  (cytosol)
   Genes: elt:FGE20_03965 or pgi:PG_1944

10. Chorismate Synthase, EC 4.2.3.5
   5-O--1-Carboxyvinyl-3-phosphoshikimate -> Phosphate + Chorismate  (cytosol)
   Genes: pgi:PG_1314

11. ANS, EC 4.1.3.27
   L-Glutamine + Chorismate -> Anthranilate + Pyruvate + L-Glutamate + H+  (cytosol)
   Genes: pgi:PG_0713 or sen:SACE_5354

12. ANPRT, EC 2.4.2.18
   Anthranilate + PRPP -> N-5-phosphoribosyl-anthranilate + PPi + H+  (cytosol)
   Genes: daa:AKL17_1428

13. N-(5-Phospho-beta-D-ribosyl)anthranilate ketol-isomerase, EC 5.3.1.24
   N-5-phosphoribosyl-anthranilate <-> 1-(2-carboxyphenylamino)-1-deoxyribulose 5-phosphate  (cytosol)

14. 1-(2-Carboxyphenylamino)-1-Deoxy-D-Ribulose-5-Phosphate Carboxy-Lyase(Cyclizing), EC 4.1.1.48
   1-(2-carboxyphenylamino)-1-deoxyribulose 5-phosphate + H+ -> Indoleglycerol phosphate + H2O + CO2  (cytosol)

15. (1S,2R)-1-C-(Indol-3-Yl)Glycerol 3-Phosphate D-Glyceraldehyde-3-Phosphate-Lyase, EC 4.1.2.8, 4.2.1.20
   Indoleglycerol phosphate <-> Glyceraldehyde3-phosphate + indol  (cytosol)

16. Chorismate Pyruvate-Lyase (Amino-Accepting; Anthranilate-Forming), EC 4.1.3.27
   NH3 + Chorismate -> H2O + Pyruvate + H+ + Anthranilate  (cytosol)
   Genes: pgi:PG_0713 or sen:SACE_5354

17. Chorismate Mutase, EC 5.4.99.5
   Chorismate -> Prephenate  (cytosol)
   Genes: pgi:PG_0885

Subsystem: Phenylalanine, tyrosine and tryptophan biosynthesis